EMBL GEMs Algibacter alginicilyticus HZ22: Cofactor and Prosthetic Group Biosynthesis
Organism: Algibacter alginicilyticus HZ22
98 reactions and 82 genes.
The model file names no subsystems; reactions are grouped by the subsystem or pathway that their identifiers have in BiGG, VMH, KEGG or MetaCyc, so a group may be only a fragment of its pathway.

1. 4-amino-4-deoxychorismate synthase (ADCS), EC 2.6.1.85
   Chorismate + L-Glutamine => 4-amino-4-deoxychorismate + L-Glutamate  (cytosol)
   Genes: WP_054723885.1 and WP_054730148.1

2. 4-aminobenzoate synthase (ADCL), EC 4.1.3.38
   4-amino-4-deoxychorismate => 4-Aminobenzoate + H+ + Pyruvate  (cytosol)
   Genes: WP_054730855.1

3. Dihydropteroate synthase (DHPS2), EC 2.5.1.15
   4-Aminobenzoate + 6-hydroxymethyl-dihydropterin pyrophosphate => Dihydropteroate + Diphosphate  (cytosol)
   Genes: WP_054725469.1

4. Dihydrofolate synthase (DHFS), EC 6.3.2.17
   ATP + Dihydropteroate + L-Glutamate => ADP + 7,8-Dihydrofolate + H+ + Phosphate  (cytosol)
   Genes: WP_054729463.1

5. Dihydrofolate reductase (DHFR), EC 1.5.1.3
   7,8-Dihydrofolate + H+ + NADPH <=> NADP+ + 5,6,7,8-Tetrahydrofolate  (cytosol)
   Genes: WP_054724512.1 or WP_054727287.1

6. 1-deoxy-D-xylulose 5-phosphate synthase (DXPS), EC 2.2.1.7
   Glyceraldehyde 3-phosphate + H+ + Pyruvate => CO2 + 1-deoxy-D-xylulose 5-phosphate  (cytosol)
   Genes: WP_054727441.1

7. Pyridoxine 5'-phosphate synthase (PDX5PS)
   1-deoxy-D-xylulose 5-phosphate + NAD+ + O-Phospho-4-hydroxy-L-threonine => CO2 + H+ + 2 H2O + NADH + Pyridoxine 5'-phosphate + Phosphate  (cytosol)
   Genes: WP_054728122.1 or (WP_054728122.1 and WP_054729105.1)

8. Pyridoxine 5'-phosphate oxidase (PDX5POi), EC 1.4.3.5
   O2 + Pyridoxine 5'-phosphate => Hydrogen peroxide + Pyridoxal 5'-phosphate  (cytosol)
   Genes: WP_054724163.1 or WP_054724839.1

9. D-alanine transaminase (ALATA_D2)
   D-Alanine + Pyridoxal 5'-phosphate => Pyridoxamine 5'-phosphate + Pyruvate  (cytosol)
   Genes: WP_054724887.1

10. Hypothetical enyme (HYPOE), EC 3.1.3.74
   H2O + Pyridoxamine 5'-phosphate => Phosphate + Pyridoxamine  (cytosol)

11. Pyridoxamine 5'-phosphate oxidase (PYAM5PO), EC 1.4.3.5
   H2O + O2 + Pyridoxamine 5'-phosphate => Hydrogen peroxide + Ammonium + Pyridoxal 5'-phosphate  (cytosol)
   Genes: WP_054724163.1 or WP_054724839.1

12. Alanine transaminase (ALATA_L2)
   L-Alanine + Pyridoxal 5'-phosphate => Pyridoxamine 5'-phosphate + Pyruvate  (cytosol)
   Genes: WP_054724887.1

13. Pyridoxal 5-phosphate phosphatase (PYDXPP), EC 3.1.3.74
   H2O + Pyridoxal 5'-phosphate => Phosphate + Pyridoxal  (cytosol)
   Genes: WP_054724990.1

14. Pyridoxal kinase (PYDXK), EC 2.7.1.35
   ATP + Pyridoxal => ADP + H+ + Pyridoxal 5'-phosphate  (cytosol)

15. Pyridoxine 5-phosphate phosphatase (PDXPP), EC 3.1.3.74
   H2O + Pyridoxine 5'-phosphate => Phosphate + Pyridoxine  (cytosol)
   Genes: WP_054724990.1

16. Glutamyl-tRNA synthetase (GLUTRS), EC 6.1.1.24
   ATP + L-Glutamate + TRNA (Glu) => AMP + L-Glutamyl-tRNA(Glu) + Diphosphate  (cytosol)
   Genes: WP_054728024.1

17. Glutamyl-tRNA reductase (GLUTRR), EC 1.2.1.70
   L-Glutamyl-tRNA(Glu) + H+ + NADPH => L-Glutamate 1-semialdehyde + NADP+ + TRNA (Glu)  (cytosol)
   Genes: WP_054727855.1

18. Glutamate-1-semialdehyde aminotransferase (G1SAT), EC 5.4.3.8
   L-Glutamate 1-semialdehyde <=> 5-Amino-4-oxopentanoate  (cytosol)
   Genes: WP_054729360.1

19. Porphobilinogen synthase (PPBNGS), EC 4.2.1.24
   2 5-Amino-4-oxopentanoate => H+ + 2 H2O + Porphobilinogen  (cytosol)
   Genes: WP_054727868.1

20. Hydroxymethylbilane synthase (HMBS), EC 4.3.1.8
   H2O + 4 Porphobilinogen => Hydroxymethylbilane + 4 Ammonium  (cytosol)
   Genes: WP_054727857.1

21. Uroporphyrinogen-III synthase (UPP3S), EC 4.2.1.75
   Hydroxymethylbilane => H2O + Uroporphyrinogen III  (cytosol)
   Genes: WP_054726697.1

22. Uroporphyrinogen methyltransferase (UPP3MT), EC 2.1.1.107
   2 S-Adenosyl-L-methionine + Uroporphyrinogen III => 2 S-Adenosyl-L-homocysteine + Dihydrosirohydrochlorin + H+  (cytosol)
   Genes: WP_054726697.1

23. Sirohydrochlorin dehydrogenase (NAD) (SHCHD2), EC 1.3.1.76
   Dihydrosirohydrochlorin + NAD+ => H+ + NADH + Sirohydrochlorin  (cytosol)
   Genes: WP_054726697.1

24. Sirohydrochlorin ferrochelatase (SHCHF), EC 4.99.1.4
   Fe2+ + Sirohydrochlorin => 3 H+ + Siroheme  (cytosol)
   Genes: WP_054726697.1

25. Uroporphyrinogen decarboxylase (uroporphyrinogen III) (UPPDC1), EC 4.1.1.37
   4 H+ + Uroporphyrinogen III => 4 CO2 + Coproporphyrinogen III  (cytosol)
   Genes: WP_054727858.1

26. Coproporphyrinogen oxidase (O2 required) (CPPPGO), EC 1.3.3.3
   Coproporphyrinogen III + 2 H+ + O2 => 2 CO2 + 2 H2O + Protoporphyrinogen IX  (cytosol)
   Genes: WP_054727862.1 or WP_054728912.1

27. Protoporphyrinogen oxidase (aerobic) (PPPGO), EC 1.3.3.4
   1.5 O2 + Protoporphyrinogen IX => 3 H2O + Protoporphyrin  (cytosol)
   Genes: WP_054727844.1 or WP_054730880.1

28. Ferrochelatase (FCLT), EC 4.99.1.1
   Fe2+ + Protoporphyrin => 2 H+ + Protoheme  (cytosol)
   Genes: WP_054727848.1

29. Heme O synthase (HEMEOS), EC 2.5.1.-
   Farnesyl diphosphate + H2O + Protoheme => Heme O + Diphosphate  (cytosol)
   Genes: WP_054729037.1

30. Oxygen Independent coproporphyrinogen-III oxidase (CPPPGO2), EC 1.3.99.22
   2 S-Adenosyl-L-methionine + Coproporphyrinogen III => 2 CO2 + 2 5'-Deoxyadenosine + 2 L-Methionine + Protoporphyrinogen IX  (cytosol)
   Genes: WP_054727243.1

31. 5'-deoxyadenosine nuclosidase (5DOAN)
   5'-Deoxyadenosine + H2O => 5'-deoxyribose + Adenine  (cytosol)

32. O-Phospho-4-hydroxy-L-threonine:2-oxoglutarate aminotransferase (OHPBAT), EC 2.6.1.52
   L-Glutamate + 2-Oxo-3-hydroxy-4-phosphobutanoate <=> 2-Oxoglutarate + O-Phospho-4-hydroxy-L-threonine  (cytosol)

33. 2-oxoglutarate decarboxylase (OXGDC2), EC 4.1.1.71
   2-Oxoglutarate + H+ + Thiamine diphosphate => CO2 + Succinate semialdehyde-thiamin diphosphate anion  (cytosol)

34. 2-succinyl-6-hydroxy-2,4-cyclohexadiene 1-carboxylate synthase (SHCHCS2)
   Isochorismate + Succinate semialdehyde-thiamin diphosphate anion => 2-Succinyl-6-hydroxy-2,4-cyclohexadiene-1-carboxylate + Pyruvate + Thiamine diphosphate  (cytosol)
   Genes: WP_054724064.1

35. O-succinylbenzoate-CoA synthase (SUCBZS), EC 4.2.1.113
   2-Succinyl-6-hydroxy-2,4-cyclohexadiene-1-carboxylate => H2O + O-Succinylbenzoate  (cytosol)

36. O-succinylbenzoate-CoA ligase (SUCBZL), EC 6.2.1.26
   ATP + CoA + O-Succinylbenzoate => AMP + Diphosphate + O-Succinylbenzoyl-CoA  (cytosol)
   Genes: WP_054723662.1

37. Naphthoate synthase (NPHS), EC 4.1.3.36
   O-Succinylbenzoyl-CoA => CoA + 1,4-Dihydroxy-2-naphthoate  (cytosol)
   Genes: WP_054723651.1

38. 1,4-dihydroxy-2-naphthoate octaprenyltransferase (DHNAOT)
   1,4-Dihydroxy-2-naphthoate + All-trans-Octaprenyl diphosphate => 2-Demethylmenaquinone 8 + CO2 + H+ + Diphosphate  (cytosol)
   Genes: WP_054723652.1

39. S-adenosylmethione:2-demethylmenaquinone methyltransferase (AMMQT8_2)
   2-Demethylmenaquinone 8 + S-Adenosyl-L-methionine => S-Adenosyl-L-homocysteine + H+ + Menaquinone 8  (cytosol)
   Genes: WP_054724227.1

40. L-aspartate oxidase (ASPO4)
   L-Aspartate + Menaquinone 8 => H+ + Iminoaspartate + Menaquinol 8  (cytosol)
   Genes: WP_054727521.1

41. Quinolinate synthase (QULNS), EC 2.5.1.72
   Dihydroxyacetone phosphate + Iminoaspartate => 2 H2O + Phosphate + Quinolinate  (cytosol)
   Genes: WP_054727519.1

42. Nicotinate-nucleotide diphosphorylase (carboxylating) (NNDPR), EC 2.4.2.19
   2 H+ + 5-Phospho-alpha-D-ribose 1-diphosphate + Quinolinate => CO2 + Nicotinate D-ribonucleotide + Diphosphate  (cytosol)
   Genes: WP_054724955.1

43. 1,4-dihydroxy-2-naphthoate octaprenyltransferase (DHNAOT4), EC 2.5.1.74
   1,4-Dihydroxy-2-naphthoate + H+ + All-trans-Octaprenyl diphosphate => 2-Demethylmenaquinol 8 + CO2 + Diphosphate  (cytosol)
   Genes: WP_054723652.1

44. S-adenosylmethione:2-demthylmenaquinole methyltransferase (menaquinone 8) (AMMQLT8), EC 2.1.1.163
   2-Demethylmenaquinol 8 + S-Adenosyl-L-methionine => S-Adenosyl-L-homocysteine + H+ + Menaquinol 8  (cytosol)
   Genes: WP_054724227.1 or WP_054724527.1 or WP_098946183.1

45. 4-Hydroxy-L-threonine synthase (4HTHRS), EC 4.2.3.1
   H2O + O-Phospho-4-hydroxy-L-threonine => 4-Hydroxy-L-threonine + Phosphate  (cytosol)
   Genes: WP_054724845.1

46. 4-Hydroxy-L-threonine kinase (4HTHRK), EC 2.7.1
   4-Hydroxy-L-threonine + ATP => ADP + H+ + O-Phospho-4-hydroxy-L-threonine  (cytosol)
   Genes: WP_054724843.1

47. Aspartate 1-decarboxylase (ASP1DC), EC 4.1.1.15
   L-Aspartate + H+ => Beta-Alanine + CO2  (cytosol)
   Genes: WP_054725141.1 or WP_054728487.1

48. Pantothenate synthase (PANTS), EC 6.3.2.1
   Beta-Alanine + ATP + (R)-Pantoate => AMP + H+ + (R)-Pantothenate + Diphosphate  (cytosol)
   Genes: WP_054728484.1

49. Pantothenate kinase (PNTK), EC 2.7.1.33
   ATP + (R)-Pantothenate => D-4'-Phosphopantothenate + ADP + H+  (cytosol)
   Genes: WP_054727207.1 or WP_054729883.1

50. L-aspartate oxidase (ASPO3)
   L-Aspartate + Ubiquinone-8 => H+ + Iminoaspartate + Ubiquinol-8  (cytosol)
   Genes: WP_054727521.1

51. L-aspartate oxidase (ASPO5), EC 1.5.99
   L-Aspartate + Fumarate => H+ + Iminoaspartate + Succinate  (cytosol)
   Genes: WP_054727521.1

52. L-aspartate oxidase (ASPO6), EC 1.4.3.16
   L-Aspartate + O2 => H+ + Hydrogen peroxide + Iminoaspartate  (cytosol)
   Genes: WP_054727521.1

53. 3,4-Dihydroxy-2-butanone-4-phosphate synthase (DB4PS), EC 4.1.99.12
   D-Ribulose 5-phosphate => 3,4-dihydroxy-2-butanone 4-phosphate + Formate + H+  (cytosol)
   Genes: WP_054724457.1

54. Riboflavin synthase (RBFSa), EC 2.5.1.78
   4-(1-D-Ribitylamino)-5-aminouracil + 3,4-dihydroxy-2-butanone 4-phosphate => 6,7-Dimethyl-8-(1-D-ribityl)lumazine + 2 H2O + Phosphate  (cytosol)
   Genes: WP_054728120.1 or WP_054729812.1 or (WP_054728120.1 and WP_054729812.1)

55. Riboflavin synthase (RBFSb), EC 2.5.1.9
   2 6,7-Dimethyl-8-(1-D-ribityl)lumazine => 4-(1-D-Ribitylamino)-5-aminouracil + Riboflavin  (cytosol)
   Genes: WP_054729812.1 or (WP_054728120.1 and WP_054729812.1)

56. Riboflavin kinase (RBFK), EC 2.7.1.26
   ATP + Riboflavin => ADP + FMN + H+  (cytosol)
   Genes: WP_054727557.1

57. FMN adenylyltransferase (FMNAT), EC 2.7.7.2
   ATP + FMN + H+ => FAD + Diphosphate  (cytosol)
   Genes: WP_054727557.1

58. 2,3-dihydroxybenzoylserine hydrolase (DHBSH)
   2,3-dihydroxybenzoylserine + H2O => 2,3-Dihydroxybenzoate + L-Serine  (cytosol)

59. 2,3-dihydroxybenzoate adenylate synthase (DHBS), EC 2.7.7.58
   2,3-Dihydroxybenzoate + ATP + H+ => (2,3-Dihydroxybenzoyl)adenylate + Diphosphate  (cytosol)

60. Enterochelin synthase (ENTCS_1)
   3 (2,3-Dihydroxybenzoyl)adenylate + 3 L-seryl-AMP => 6 AMP + Enterochelin + 6 H+  (cytosol)

61. (L-seryl)adenylate synthase (SERASr)
   ATP + H+ + L-Serine <=> Diphosphate + L-seryl-AMP  (cytosol)
   Genes: WP_054724370.1

62. Erythrose 4-phosphate dehydrogenase (E4PD), EC 1.2.1.72
   D-Erythrose 4-phosphate + H2O + NAD+ <=> 4-Phospho-D-erythronate + 2 H+ + NADH  (cytosol)
   Genes: WP_054724598.1 or WP_054729994.1

63. Erythronate 4-phosphate (4per) dehydrogenase (PERD), EC 1.1.1.290
   4-Phospho-D-erythronate + NAD+ <=> H+ + NADH + 2-Oxo-3-hydroxy-4-phosphobutanoate  (cytosol)
   Genes: WP_054727537.1

64. GDP diphosphokinase (GDPDPK), EC 2.7.6.5
   ATP + GDP => AMP + H+ + Guanosine 3',5'-bis(diphosphate)  (cytosol)
   Genes: WP_054724963.1

65. Guanosine-3',5'-bis(diphosphate) 3'-diphosphatase (PPGPPDP), EC 3.1.7.2
   H2O + Guanosine 3',5'-bis(diphosphate) => GDP + Diphosphate  (cytosol)
   Genes: WP_054724992.1

66. Glutathione oxidoreductase (GTHOr), EC 1.8.1.7
   Oxidized glutathione + H+ + NADPH <=> 2 Reduced glutathione + NADP+  (cytosol)

67. Glutathione hydralase (periplasmic) (GTHRDHpp), EC 3.4.19, 3.4.19.13
   Reduced glutathione + H2O => Cys-Gly + L-Glutamate  (periplasm)
   Genes: WP_054727334.1

68. GTP cyclohydrolase I (GTPCI), EC 3.5.4.16
   GTP + H2O => 2-Amino-4-hydroxy-6-(erythro-1,2,3-trihydroxypropyl)dihydropteridine triphosphate + Formate + H+  (cytosol)
   Genes: WP_054724932.1 or WP_054730454.1

69. Dihydroneopterin triphosphate pyrophosphatase (DNTPPA), EC 3.6.1.67
   2-Amino-4-hydroxy-6-(erythro-1,2,3-trihydroxypropyl)dihydropteridine triphosphate + H2O => Dihydroneopterin monophosphate + H+ + Diphosphate  (cytosol)
   Genes: WP_054725568.1 or WP_054726944.1 or WP_054731406.1

70. Dihydroneopterin monophosphate dephosphorylase (DNMPPA), EC 3.6.1.-
   Dihydroneopterin monophosphate + H2O => Dihydroneopterin + Phosphate  (cytosol)
   Genes: WP_054723845.1 or WP_054725568.1 or WP_054726944.1

71. Dihydroneopterin aldolase reversible (DHNPA2r), EC 4.1.2.25
   Dihydroneopterin <=> 6-hydroxymethyl dihydropterin + Glycolaldehyde  (cytosol)
   Genes: WP_054723796.1 or WP_054728063.1

72. 6-hydroxymethyl-dihydropterin pyrophosphokinase (HPPK2), EC 2.7.6.3
   6-hydroxymethyl dihydropterin + ATP => 6-hydroxymethyl-dihydropterin pyrophosphate + AMP + H+  (cytosol)

73. GTP cyclohydrolase II (25drapp) (GTPCII2), EC 3.5.4.25
   GTP + 3 H2O => 2,5-Diamino-6-(ribosylamino)-4-(3H)-pyrimidinone 5'-phosphate + Formate + 2 H+ + Diphosphate  (cytosol)
   Genes: WP_054724457.1

74. Diaminohydroxyphosphoribosylaminopryrimidine deaminase (25drapp) (DHPPDA2), EC 3.5.4.26
   2,5-Diamino-6-(ribosylamino)-4-(3H)-pyrimidinone 5'-phosphate + H+ + H2O => 5-Amino-6-(5'-phosphoribosylamino)uracil + Ammonium  (cytosol)

75. 5-amino-6-(5-phosphoribosylamino)uracil reductase (APRAUR), EC 1.1.1.193
   5-Amino-6-(5'-phosphoribosylamino)uracil + H+ + NADPH => 5-Amino-6-(5'-phosphoribitylamino)uracil + NADP+  (cytosol)
   Genes: WP_098946187.1 or (WP_054728120.1 and WP_054729812.1)

76. Pyrimidine phosphatase (PMDPHT), EC 3.1.3.-
   5-Amino-6-(5'-phosphoribitylamino)uracil + H2O => 4-(1-D-Ribitylamino)-5-aminouracil + Phosphate  (cytosol)
   Genes: WP_054728120.1 and WP_054729812.1

77. GTP diphosphokinase (GTPDPK), EC 2.7.6.5
   ATP + GTP => AMP + Guanosine 3'-diphosphate 5'-triphosphate + H+  (cytosol)
   Genes: WP_054724963.1

78. Guanosine 3'-diphosphate 5'-triphosphate 3'-diphosphatase (GDPTPDP), EC 3.1.7.2
   Guanosine 3'-diphosphate 5'-triphosphate + H2O => GTP + Diphosphate  (cytosol)
   Genes: WP_054724992.1

79. Isochorismate synthase (ICHORS), EC 5.4.4.2
   Chorismate <=> Isochorismate  (cytosol)
   Genes: WP_054724063.1

80. Isopentenyl-diphosphate D-isomerase (IPDDI), EC 5.3.3.2
   Isopentenyl diphosphate <=> Dimethylallyl diphosphate  (cytosol)
   Genes: WP_054725736.1

81. Dimethylallyltranstransferase (DMATT), EC 2.5.1.1
   Dimethylallyl diphosphate + Isopentenyl diphosphate => Geranyl diphosphate + Diphosphate  (cytosol)
   Genes: WP_054726626.1 or WP_054727418.1

82. Geranyltranstransferase (GRTT), EC 2.5.1.10
   Geranyl diphosphate + Isopentenyl diphosphate => Farnesyl diphosphate + Diphosphate  (cytosol)
   Genes: WP_054725031.1 or WP_054726626.1 or WP_054727418.1

83. Octaprenyl pyrophosphate synthase (OCTDPS), EC 2.5.1.90
   Farnesyl diphosphate + 5 Isopentenyl diphosphate => All-trans-Octaprenyl diphosphate + 5 Diphosphate  (cytosol)
   Genes: WP_054726626.1

84. Undecaprenyl diphosphate synthase (UDCPDPS), EC 2.5.1, 2.5.1.31, 2.5.1.
   Farnesyl diphosphate + 8 Isopentenyl diphosphate => 8 Diphosphate + Undecaprenyl diphosphate  (cytosol)
   Genes: WP_054729092.1

85. 3-methyl-2-oxobutanoate hydroxymethyltransferase (MOHMT), EC 2.1.2.11
   3-Methyl-2-oxobutanoate + H2O + 5,10-Methylenetetrahydrofolate => 2-Dehydropantoate + 5,6,7,8-Tetrahydrofolate  (cytosol)
   Genes: WP_054724432.1

86. 2-dehydropantoate 2-reductase (DPR), EC 1.1.1.169
   2-Dehydropantoate + H+ + NADPH => NADP+ + (R)-Pantoate  (cytosol)
   Genes: WP_054727257.1

87. NAD diphosphatase (NADDP), EC 3.6.1.9
   H2O + NAD+ => AMP + 2 H+ + NMN  (cytosol)
   Genes: WP_054730883.1

88. Nicotinamide-nucleotide adenylyltransferase (NMNAT), EC 2.7.7.18
   ATP + H+ + NMN => NAD+ + Diphosphate  (cytosol)
   Genes: WP_054727690.1

89. NAD kinase (NADK), EC 2.7.1.23
   ATP + NAD+ => ADP + H+ + NADP+  (cytosol)
   Genes: WP_054729100.1

90. NAD synthase (nh3) (NADS1), EC 6.3.1.5
   ATP + Deamino-NAD+ + Ammonium => AMP + H+ + NAD+ + Diphosphate  (cytosol)
   Genes: WP_054729238.1

91. Nicotinamidase (NNAM), EC 3.5.1.19
   H2O + Nicotinamide => Nicotinate + Ammonium  (cytosol)

92. Phosphopantothenoylcysteine decarboxylase (PPCDC), EC 4.1.1.36
   N-((R)-4-Phosphopantothenoyl)-L-cysteine + H+ => CO2 + Pantetheine 4'-phosphate  (cytosol)
   Genes: WP_054730908.1

93. Pantetheine-phosphate adenylyltransferase (PTPATi), EC 2.7.7.3
   ATP + H+ + Pantetheine 4'-phosphate => Dephospho-CoA + Diphosphate  (cytosol)
   Genes: WP_054730074.1

94. Dephospho-CoA kinase (DPCOAK), EC 2.7.1.24
   ATP + Dephospho-CoA => ADP + CoA + H+  (cytosol)
   Genes: WP_054730922.1

95. Thiamine kinase (TMK), EC 2.7.1.89
   ATP + Thiamin => ADP + H+ + Thiamin monophosphate  (cytosol)

96. Thiamine-phosphate kinase (TMPK), EC 2.7.4.16
   ATP + Thiamin monophosphate => ADP + Thiamine diphosphate  (cytosol)
   Genes: WP_054728346.1

97. Iron-sulfur cluster damage (peroxide, spontaneous) (FESD1s)
   2 [4Fe-4S] iron-sulfur cluster + 2 H+ + Hydrogen peroxide => 2 [3Fe-4S] damaged iron-sulfur cluster + 2 Fe3+ + 2 H2O  (cytosol)
   Genes: none (spontaneous)

98. Iron-sulfur cluster repair (FESR)
   [3Fe-4S] damaged iron-sulfur cluster + Fe2+ => [4Fe-4S] iron-sulfur cluster  (cytosol)
   Genes: WP_054729856.1

Genes: WP_054724843.1, WP_054724845.1, WP_054730855.1, WP_054723885.1, WP_054730148.1, WP_054724887.1, WP_054724227.1, WP_054724527.1, WP_098946183.1, WP_098946187.1, WP_054728120.1, WP_054729812.1, WP_054725141.1, WP_054728487.1, WP_054727521.1, WP_054727862.1, WP_054728912.1, WP_054727243.1, WP_054724457.1, WP_054724512.1, WP_054727287.1, WP_054729463.1, WP_054723652.1, WP_054723796.1, WP_054728063.1, WP_054725469.1, WP_054726626.1, WP_054727418.1, WP_054723845.1, WP_054725568.1, WP_054726944.1, WP_054731406.1, WP_054730922.1, WP_054727257.1, WP_054727441.1, WP_054724598.1, WP_054729994.1, WP_054727848.1, WP_054729856.1, WP_054727557.1, WP_054729360.1, WP_054724963.1, WP_054724992.1, WP_054727855.1, WP_054728024.1, WP_054725031.1, WP_054727334.1, WP_054724932.1, WP_054730454.1, WP_054729037.1, WP_054727857.1, WP_054724063.1, WP_054725736.1, WP_054724432.1, WP_054730883.1, WP_054729100.1, WP_054729238.1, WP_054727690.1, WP_054724955.1, WP_054723651.1, WP_054728484.1, WP_054724163.1, WP_054724839.1, WP_054728122.1, WP_054729105.1, WP_054724990.1, WP_054727537.1, WP_054727207.1, WP_054729883.1, WP_054727868.1, WP_054730908.1, WP_054727844.1, WP_054730880.1, WP_054730074.1, WP_054727519.1, WP_054724370.1, WP_054724064.1, WP_054726697.1, WP_054723662.1, WP_054728346.1, WP_054729092.1, WP_054727858.1